# Cardiolipin Biosynthesis CL(18:1(11Z)/20:4(5Z,8Z,11Z,14Z)/20:4(5Z,8Z,11Z,14Z)/20:4(5Z,8Z,11Z,14Z)) (SMP0028739, PW029616)

Organism: Homo sapiens
Category: Metabolic

## Reactions
1. NADH + Dihydroxyacetone phosphate + Hydrogen Ion => NAD + Glycerol 3-phosphate; catalysed by Glycerol-3-phosphate dehydrogenase [NAD(+)], cytoplasmic (GPD1)
2. Glycerol 3-phosphate + cis-Vaccenoyl-CoA => Coenzyme A + LPA(18:1(11Z)/0:0); catalysed by Glycerol-3-phosphate acyltransferase 1, mitochondrial (GPAM)
3. Arachidonyl-CoA + LPA(18:1(11Z)/0:0) => Coenzyme A + PA(18:1(11Z)/20:4(5Z,8Z,11Z,14Z)); catalysed by 1-acyl-sn-glycerol-3-phosphate acyltransferase epsilon (AGPAT5)
4. Cytidine triphosphate + PA(18:1(11Z)/20:4(5Z,8Z,11Z,14Z)) => CDP-DG(18:1(11Z)/20:4(5Z,8Z,11Z,14Z)) + Pyrophosphate; catalysed by Phosphatidate cytidylyltransferase 2 (CDS2); EC 2.7.7.41
5. CDP-DG(18:1(11Z)/20:4(5Z,8Z,11Z,14Z)) + Glycerol 3-phosphate => Cytidine monophosphate + PGP(18:1(11Z)/20:4(5Z,8Z,11Z,14Z)); catalysed by CDP-diacylglycerol--glycerol-3-phosphate 3-phosphatidyltransferase, mitochondrial (PGS1); EC 2.7.8.5
6. Water + PGP(18:1(11Z)/20:4(5Z,8Z,11Z,14Z)) => PG(18:1(11Z)/20:4(5Z,8Z,11Z,14Z)) + Phosphate; catalysed by Phosphatidylglycerophosphatase and protein-tyrosine phosphatase 1 (PTPMT1)
7. PG(18:1(11Z)/20:4(5Z,8Z,11Z,14Z)) + CDP-DG(20:4(5Z,8Z,11Z,14Z)/20:4(5Z,8Z,11Z,14Z)) => Cytidine monophosphate + CL(18:1(11Z)/20:4(5Z,8Z,11Z,14Z)/20:4(5Z,8Z,11Z,14Z)/20:4(5Z,8Z,11Z,14Z)); catalysed by Cardiolipin synthase (CRLS1)

## Linked pathways
Glycolysis via Dihydroxyacetone phosphate

## Proteins
Phosphatidate cytidylyltransferase 2 (CDS2, O95674); Cardiolipin synthase (CRLS1, Q9UJA2); CDP-diacylglycerol--glycerol-3-phosphate 3-phosphatidyltransferase, mitochondrial (PGS1, Q32NB8); Glycerol-3-phosphate acyltransferase 1, mitochondrial (GPAM, Q9HCL2); Glycerol-3-phosphate dehydrogenase [NAD(+)], cytoplasmic (GPD1, P21695); Phosphatidylglycerophosphatase and protein-tyrosine phosphatase 1 (PTPMT1, Q8WUK0); 1-acyl-sn-glycerol-3-phosphate acyltransferase epsilon (AGPAT5, Q9NUQ2)

## Metabolites
Arachidonyl-CoA; CDP-DG(18:1(11Z)/20:4(5Z,8Z,11Z,14Z)); CDP-DG(20:4(5Z,8Z,11Z,14Z)/20:4(5Z,8Z,11Z,14Z)); CL(18:1(11Z)/20:4(5Z,8Z,11Z,14Z)/20:4(5Z,8Z,11Z,14Z)/20:4(5Z,8Z,11Z,14Z)); Coenzyme A; Cytidine monophosphate; Cytidine triphosphate; Dihydroxyacetone phosphate; Glycerol 3-phosphate; Hydrogen Ion; LPA(18:1(11Z)/0:0); NAD; NADH; PA(18:1(11Z)/20:4(5Z,8Z,11Z,14Z)); PG(18:1(11Z)/20:4(5Z,8Z,11Z,14Z)); PGP(18:1(11Z)/20:4(5Z,8Z,11Z,14Z)); Phosphate; Pyrophosphate; Water; cis-Vaccenoyl-CoA

## Summary
Cardiolipin (CL) is an important component of the inner mitochondrial membrane where it constitutes about 20% of the total lipid composition. It is essential for the optimal function of numerous enzymes that are involved in mitochondrial energy metabolism. (Wikipedia) Cardiolipin biosynthesis occurs mainly in the mitochondria, but there also exists an alternative synthesis route for CDP-diacylglycerol that takes place in the endoplasmic reticulum. This second route may supplement this pathway. All membrane-localized enzymes are coloured dark green in the image. First, dihydroxyacetone phosphate (or glycerone phosphate) from glycolysis is used by the cytosolic enzyme glycerol-3-phosphate dehydrogenase [NAD(+)] to synthesize sn-glycerol 3-phosphate. Second, the mitochondrial outer membrane enzyme glycerol-3-phosphate acyltransferase esterifies an acyl-group to the sn-1 position of sn-glycerol 3-phosphate to form 1-acyl-sn-glycerol 3-phosphate (lysophosphatidic acid or LPA). Third, the enzyme 1-acyl-sn-glycerol-3-phosphate acyltransferase converts LPA into phosphatidic acid (PA or 1,2-diacyl-sn-glycerol 3-phosphate) by esterifying an acyl-group to the sn-2 position of the glycerol backbone. PA is then transferred to the inner mitochondrial membrane to continue cardiolipin synthesis. Fourth, magnesium-dependent phosphatidate cytidylyltransferase catalyzes the conversion of PA into CDP-diacylglycerol. Fifth, CDP-diacylglycerol--glycerol-3-phosphate 3-phosphatidyltransferase synthesizes phosphatidylglycerophosphate (PGP). Sixth, phosphatidylglycerophosphatase and protein-tyrosine phosphatase dephosphorylates PGP to form phosphatidylglycerol (PG). Last, cardiolipin synthase catalyzes the synthesis of cardiolipin by transferring a phosphatidyl group from a second CDP-diacylglycerol to PG. It requires a divalent metal cation cofactor.

## References
PMID 16678169, PMID 21173190, PMID 22409430, PMID 18238778, PMID 16460752, PMID 24549054, PMID 7772607, PMID 14702039, PMID 17974005